Pathway: Metabolic pathways - Allobranchiibius sp. GilTou73 (part 3 of 6)
KEGG pathway alx01100
Organism: Allobranchiibius sp. GilTou73 (Prokaryotes > Bacteria > Actinomycetota > Allobranchiibius)
Genes are placed on KEGG's reference pathway by orthology. The organism may not use every step.

## Lysine biosynthesis, succinyl-DAP pathway, aspartate => lysine (module M00016, partly present)
4. (2S,4S)-4-Hydroxy-2,3,4,5-tetrahydrodipicolinate <=> 2,3,4,5-Tetrahydrodipicolinate. 2,3,4,5-Tetrahydrodipicolinate + NAD+ + H2O <=> (2S,4S)-4-Hydroxy-2,3,4,5-tetrahydrodipicolinate + NADH + H+ (R04198, EC 1.17.1.8). Catalysed by 4-hydroxy-tetrahydrodipicolinate reductase: dapB (LVQ62_09500). Alternatively: 2,3,4,5-Tetrahydrodipicolinate + NADP+ + H2O <=> (2S,4S)-4-Hydroxy-2,3,4,5-tetrahydrodipicolinate + NADPH + H+ (R04199, EC 1.17.1.8). Catalysed by 4-hydroxy-tetrahydrodipicolinate reductase: dapB.
5. 2,3,4,5-Tetrahydrodipicolinate <=> N-Succinyl-2-L-amino-6-oxoheptanedioate. Reaction R04365. No gene is listed for this step.
6. N-Succinyl-2-L-amino-6-oxoheptanedioate <=> N-Succinyl-LL-2,6-diaminoheptanedioate. N-Succinyl-LL-2,6-diaminoheptanedioate + 2-Oxoglutarate <=> N-Succinyl-2-L-amino-6-oxoheptanedioate + L-Glutamate (R04475, EC 2.6.1.17). Catalysed by N-succinyldiaminopimelate aminotransferase: LVQ62_15300.
7. N-Succinyl-LL-2,6-diaminoheptanedioate <=> LL-2,6-Diaminoheptanedioate. N-Succinyl-LL-2,6-diaminoheptanedioate + H2O <=> Succinate + LL-2,6-Diaminoheptanedioate (R02734, EC 3.5.1.18). Catalysed by succinyl-diaminopimelate desuccinylase: dapE (LVQ62_16940).
8. LL-2,6-Diaminoheptanedioate <=> meso-2,6-Diaminoheptanedioate (R02735, EC 5.1.1.7). Catalysed by diaminopimelate epimerase: dapF (LVQ62_09720).
9. meso-2,6-Diaminoheptanedioate <=> L-Lysine. meso-2,6-Diaminoheptanedioate <=> L-Lysine + CO2 (R00451, EC 4.1.1.20). Catalysed by diaminopimelate decarboxylase: lysA (LVQ62_08495).

## Leucine degradation, leucine => acetoacetate + acetyl-CoA (module M00036, partly present)
1. L-Leucine <=> 4-Methyl-2-oxopentanoate. L-Leucine + 2-Oxoglutarate <=> 4-Methyl-2-oxopentanoate + L-Glutamate (R01090, EC 2.6.1.42). Catalysed by branched-chain amino acid aminotransferase: LVQ62_09060, LVQ62_11235.
2. 4-Methyl-2-oxopentanoate + Enzyme N6-(lipoyl)lysine => [Dihydrolipoyllysine-residue (2-methylpropanoyl)transferase] S-(3-methylbutanoyl)dihydrolipoyllysine. 4-Methyl-2-oxopentanoate + Thiamin diphosphate <=> 3-Methyl-1-hydroxybutyl-ThPP + CO2 (R07601, EC 1.2.4.4). Catalysed by 2-oxoisovalerate dehydrogenase E1 component subunit alpha: pdhA (LVQ62_02460); 2-oxoisovalerate dehydrogenase E1 component subunit beta: LVQ62_02455, LVQ62_06985. Then: 3-Methyl-1-hydroxybutyl-ThPP + Enzyme N6-(lipoyl)lysine <=> [Dihydrolipoyllysine-residue (2-methylpropanoyl)transferase] S-(3-methylbutanoyl)dihydrolipoyllysine + Thiamin diphosphate (R07602, EC 1.2.4.4). Catalysed by 2-oxoisovalerate dehydrogenase E1 component subunit alpha: pdhA; 2-oxoisovalerate dehydrogenase E1 component subunit beta: LVQ62_02455, LVQ62_06985.
3. [Dihydrolipoyllysine-residue (2-methylpropanoyl)transferase] S-(3-methylbutanoyl)dihydrolipoyllysine <=> 3-Methylbutanoyl-CoA + Enzyme N6-(dihydrolipoyl)lysine. 3-Methylbutanoyl-CoA + Enzyme N6-(dihydrolipoyl)lysine <=> CoA + [Dihydrolipoyllysine-residue (2-methylpropanoyl)transferase] S-(3-methylbutanoyl)dihydrolipoyllysine (R04097, EC 2.3.1.168). Catalysed by 2-oxoisovalerate dehydrogenase E2 component (dihydrolipoyl transacylase): LVQ62_02450, LVQ62_06980.
4. Enzyme N6-(dihydrolipoyl)lysine <=> Enzyme N6-(lipoyl)lysine. Reaction R07618 (lpdA), as in step 6 of module M00009.
5. From the product of step 3: 3-Methylbutanoyl-CoA <=> 3-Methylcrotonyl-CoA. 3-Methylbutanoyl-CoA + FAD <=> 3-Methylcrotonyl-CoA + FADH2 (R04095, EC 1.3.8.7). Catalysed by acyl-CoA dehydrogenase: LVQ62_12825, LVQ62_14885.
6. 3-Methylcrotonyl-CoA <=> 3-Methylglutaconyl-CoA. Reaction R04138. No gene is listed for this step.
7. 3-Methylglutaconyl-CoA <=> (S)-3-Hydroxy-3-methylglutaryl-CoA. Reaction R02085. No gene is listed for this step.
8. (S)-3-Hydroxy-3-methylglutaryl-CoA <=> Acetoacetate. (S)-3-Hydroxy-3-methylglutaryl-CoA <=> Acetyl-CoA + Acetoacetate (R01360, EC 4.1.3.4). Catalysed by hydroxymethylglutaryl-CoA lyase: LVQ62_00660.

## Methionine biosynthesis, aspartate => homoserine => methionine (module M00017, partly present)
1. L-Aspartate <=> 4-Phospho-L-aspartate. Reaction R00480. No gene is listed for this step.
2. 4-Phospho-L-aspartate <=> L-Aspartate 4-semialdehyde. Reaction R02291 (LVQ62_01690, LVQ62_01695), as in step 2 of module M00016.
3. L-Aspartate 4-semialdehyde <=> L-Homoserine. L-Homoserine + NAD+ <=> L-Aspartate 4-semialdehyde + NADH + H+ (R01773, EC 1.1.1.3). Catalysed by homoserine dehydrogenase: LVQ62_08500. Alternatively: L-Homoserine + NADP+ <=> L-Aspartate 4-semialdehyde + NADPH + H+ (R01775, EC 1.1.1.3). Catalysed by homoserine dehydrogenase: LVQ62_08500.
4. L-Homoserine <=> O-Succinyl-L-homoserine. Succinyl-CoA + L-Homoserine <=> CoA + O-Succinyl-L-homoserine (R01777, EC 2.3.1.46). Catalysed by homoserine O-acetyltransferase/O-succinyltransferase: LVQ62_10095.
5. O-Succinyl-L-homoserine <=> L-Cystathionine. O-Succinyl-L-homoserine + L-Cysteine <=> L-Cystathionine + Succinate (R03260, EC 2.5.1.48). Catalysed by cystathionine gamma-synthase: LVQ62_15820, LVQ62_17325.
6. From the product of step 3: L-Homoserine <=> O-Phospho-L-homoserine. ATP + L-Homoserine <=> ADP + O-Phospho-L-homoserine (R01771, EC 2.7.1.39). Catalysed by homoserine kinase: thrB (LVQ62_08510).
7. O-Phospho-L-homoserine <=> L-Cystathionine. Reaction R13363. No gene is listed for this step.
8. L-Cystathionine <=> L-Homocysteine. L-Cystathionine + H2O <=> L-Homocysteine + Ammonia + Pyruvate (R01286, EC 4.4.1.13). Catalysed by cysteine-S-conjugate beta-lyase: LVQ62_00555.
9. L-Homocysteine <=> L-Methionine. Reaction R00946 or R04405. No gene is listed for this step.

## Shikimate pathway, phosphoenolpyruvate + erythrose-4P => chorismate (module M00022, partly present)
1. Phosphoenolpyruvate + D-Erythrose 4-phosphate <=> 2-Dehydro-3-deoxy-D-arabino-heptonate 7-phosphate. Phosphoenolpyruvate + D-Erythrose 4-phosphate + H2O <=> 2-Dehydro-3-deoxy-D-arabino-heptonate 7-phosphate + Orthophosphate (R01826, EC 2.5.1.54). Catalysed by 3-deoxy-7-phosphoheptulonate synthase: LVQ62_10560.
2. 2-Dehydro-3-deoxy-D-arabino-heptonate 7-phosphate <=> 3-Dehydroquinate. 2-Dehydro-3-deoxy-D-arabino-heptonate 7-phosphate <=> 3-Dehydroquinate + Orthophosphate (R03083, EC 4.2.3.4). Catalysed by 3-dehydroquinate synthase: aroB (LVQ62_13600).
3. 3-Dehydroquinate <=> 3-Dehydroshikimate. 3-Dehydroquinate <=> 3-Dehydroshikimate + H2O (R03084, EC 4.2.1.10). Catalysed by 3-dehydroquinate dehydratase II: aroQ (LVQ62_03375).
4. 3-Dehydroshikimate <=> Shikimate. Reaction R02413. No gene is listed for this step.
5. Shikimate <=> Shikimate 3-phosphate. ATP + Shikimate <=> ADP + Shikimate 3-phosphate (R02412, EC 2.7.1.71). Catalysed by shikimate kinase: LVQ62_13605.
6. Shikimate 3-phosphate <=> 5-O-(1-Carboxyvinyl)-3-phosphoshikimate. Phosphoenolpyruvate + Shikimate 3-phosphate <=> Orthophosphate + 5-O-(1-Carboxyvinyl)-3-phosphoshikimate (R03460, EC 2.5.1.19). Catalysed by 3-phosphoshikimate 1-carboxyvinyltransferase: aroA (LVQ62_16525).
7. 5-O-(1-Carboxyvinyl)-3-phosphoshikimate <=> Chorismate. 5-O-(1-Carboxyvinyl)-3-phosphoshikimate <=> Chorismate + Orthophosphate (R01714, EC 4.2.3.5). Catalysed by chorismate synthase: aroC (LVQ62_13610).

## Tryptophan biosynthesis, chorismate => tryptophan (module M00023, partly present)
1. Chorismate <=> Anthranilate. Chorismate + Ammonia <=> Anthranilate + Pyruvate + H2O (R00985, EC 4.1.3.27). Catalysed by anthranilate synthase component I: LVQ62_13370. Alternatively: Chorismate + L-Glutamine <=> Anthranilate + Pyruvate + L-Glutamate (R00986, EC 4.1.3.27). Catalysed by anthranilate synthase component I: LVQ62_13370.
2. Anthranilate <=> N-(5-Phospho-D-ribosyl)anthranilate. N-(5-Phospho-D-ribosyl)anthranilate + Diphosphate <=> Anthranilate + 5-Phospho-alpha-D-ribose 1-diphosphate (R01073, EC 2.4.2.18). Catalysed by anthranilate phosphoribosyltransferase: trpD (LVQ62_10480).
3. N-(5-Phospho-D-ribosyl)anthranilate <=> 1-(2-Carboxyphenylamino)-1-deoxy-D-ribulose 5-phosphate (R03509, EC 5.3.1.24). Catalysed by phosphoribosyl isomerase A: priA.
4. 1-(2-Carboxyphenylamino)-1-deoxy-D-ribulose 5-phosphate <=> Indoleglycerol phosphate. 1-(2-Carboxyphenylamino)-1-deoxy-D-ribulose 5-phosphate <=> Indoleglycerol phosphate + CO2 + H2O (R03508, EC 4.1.1.48). Catalysed by indole-3-glycerol phosphate synthase: trpC (LVQ62_13355).
5. Indoleglycerol phosphate <=> L-Tryptophan. L-Serine + Indoleglycerol phosphate <=> L-Tryptophan + D-Glyceraldehyde 3-phosphate + H2O (R02722, EC 4.2.1.20). Catalysed by tryptophan synthase alpha chain: trpA (LVQ62_13345); tryptophan synthase beta chain: trpB (LVQ62_13350).

## Menaquinone biosynthesis, chorismate (+ polyprenyl-PP) => menaquinol (module M00116, partly present)
1. Chorismate <=> Isochorismate (R01717, EC 5.4.4.2). Catalysed by isochorismate synthase: LVQ62_06550.
2. Isochorismate <=> 2-Succinyl-5-enolpyruvyl-6-hydroxy-3-cyclohexene-1-carboxylate. Isochorismate + 2-Oxoglutarate <=> 2-Succinyl-5-enolpyruvyl-6-hydroxy-3-cyclohexene-1-carboxylate + CO2 (R08165, EC 2.2.1.9). Catalysed by 2-succinyl-5-enolpyruvyl-6-hydroxy-3-cyclohexene-1-carboxylate synthase: menD (LVQ62_06535).
3. 2-Succinyl-5-enolpyruvyl-6-hydroxy-3-cyclohexene-1-carboxylate <=> (1R,6R)-6-Hydroxy-2-succinylcyclohexa-2,4-diene-1-carboxylate. Reaction R08166. No gene is listed for this step.
4. (1R,6R)-6-Hydroxy-2-succinylcyclohexa-2,4-diene-1-carboxylate <=> 2-Succinylbenzoate. 2-Succinylbenzoate + H2O <=> (1R,6R)-6-Hydroxy-2-succinylcyclohexa-2,4-diene-1-carboxylate (R04031, EC 4.2.1.113). Catalysed by o-succinylbenzoate synthase: LVQ62_00745, menC (LVQ62_11180).
5. 2-Succinylbenzoate <=> 2-Succinylbenzoyl-CoA. Reaction R04030. No gene is listed for this step.
6. 2-Succinylbenzoyl-CoA <=> 1,4-Dihydroxy-2-naphthoyl-CoA. 2-Succinylbenzoyl-CoA <=> 1,4-Dihydroxy-2-naphthoyl-CoA + H2O (R07263, EC 4.1.3.36). Catalysed by naphthoate synthase: LVQ62_00735.
7. 1,4-Dihydroxy-2-naphthoyl-CoA <=> 1,4-Dihydroxy-2-naphthoate. Reaction R07262. No gene is listed for this step.
8. 1,4-Dihydroxy-2-naphthoate + all-trans-Polyprenyl diphosphate <=> Demethylmenaquinol. all-trans-Polyprenyl diphosphate + 1,4-Dihydroxy-2-naphthoate <=> Demethylmenaquinol + Diphosphate + CO2 (R10757, EC 2.5.1.74). Catalysed by 1,4-dihydroxy-2-naphthoate polyprenyltransferase: LVQ62_00765.
9. Demethylmenaquinol <=> Menaquinol. Demethylmenaquinol + S-Adenosyl-L-methionine <=> Menaquinol + S-Adenosyl-L-homocysteine (R09736, EC 2.1.1.163). Catalysed by demethylmenaquinone methyltransferase / 2-methoxy-6-polyprenyl-1,4-benzoquinol methylase: LVQ62_06560.

## C5 isoprenoid biosynthesis, non-mevalonate pathway (module M00096, partly present)
1. D-Glyceraldehyde 3-phosphate + Pyruvate <=> 1-Deoxy-D-xylulose 5-phosphate. Pyruvate + D-Glyceraldehyde 3-phosphate <=> 1-Deoxy-D-xylulose 5-phosphate + CO2 (R05636, EC 2.2.1.7). Catalysed by 1-deoxy-D-xylulose-5-phosphate synthase: dxs (LVQ62_10830), LVQ62_17060.
2. 1-Deoxy-D-xylulose 5-phosphate <=> 2-C-Methyl-D-erythritol 4-phosphate. 2-C-Methyl-D-erythritol 4-phosphate + NADP+ <=> 1-Deoxy-D-xylulose 5-phosphate + NADPH + H+ (R05688, EC 1.1.1.267). Catalysed by 1-deoxy-D-xylulose-5-phosphate reductoisomerase: dxr (LVQ62_15195).
3. 2-C-Methyl-D-erythritol 4-phosphate <=> 4-(Cytidine 5'-diphospho)-2-C-methyl-D-erythritol. Reaction R05633. No gene is listed for this step.
4. 4-(Cytidine 5'-diphospho)-2-C-methyl-D-erythritol <=> 2-Phospho-4-(cytidine 5'-diphospho)-2-C-methyl-D-erythritol. 4-(Cytidine 5'-diphospho)-2-C-methyl-D-erythritol + ATP <=> 2-Phospho-4-(cytidine 5'-diphospho)-2-C-methyl-D-erythritol + ADP (R05634, EC 2.7.1.148). Catalysed by 4-diphosphocytidyl-2-C-methyl-D-erythritol kinase: LVQ62_00165.
5. 2-Phospho-4-(cytidine 5'-diphospho)-2-C-methyl-D-erythritol <=> 2-C-Methyl-D-erythritol 2,4-cyclodiphosphate. 2-Phospho-4-(cytidine 5'-diphospho)-2-C-methyl-D-erythritol <=> 2-C-Methyl-D-erythritol 2,4-cyclodiphosphate + CMP (R05637, EC 4.6.1.12). Catalysed by 2-C-methyl-D-erythritol 2,4-cyclodiphosphate synthase: ispF (LVQ62_06310).
6. 2-C-Methyl-D-erythritol 2,4-cyclodiphosphate <=> 1-Hydroxy-2-methyl-2-butenyl 4-diphosphate. Reaction R08689 or R10859. No gene is listed for this step.
7. 1-Hydroxy-2-methyl-2-butenyl 4-diphosphate <=> Isopentenyl diphosphate. 1-Hydroxy-2-methyl-2-butenyl 4-diphosphate + 2 Reduced ferredoxin + 2 H+ <=> Isopentenyl diphosphate + 2 Oxidized ferredoxin + H2O (R05884, EC 1.17.7.4). Catalysed by 4-hydroxy-3-methylbut-2-en-1-yl diphosphate reductase: LVQ62_07555, ispH (LVQ62_17070).
8. Isopentenyl diphosphate <=> Dimethylallyl diphosphate (R01123, EC 5.3.3.2). Catalysed by isopentenyl-diphosphate Delta-isomerase: idi (LVQ62_05395).

## Purine degradation, xanthine => urea (module M00546, partly present)
1. Xanthine <=> Urate. Xanthine + NAD+ + H2O <=> Urate + NADH + H+ (R02103, EC 1.17.1.4). Catalysed by xanthine dehydrogenase large subunit: xdhB (LVQ62_04525).
2. Urate <=> 5-Hydroxyisourate. Urate + Oxygen + H2O <=> 5-Hydroxyisourate + Hydrogen peroxide (R02106, EC 1.7.3.3). Catalysed by urate oxidase: pucL (LVQ62_04540).
3. 5-Hydroxyisourate <=> 5-Hydroxy-2-oxo-4-ureido-2,5-dihydro-1H-imidazole-5-carboxylate. 5-Hydroxyisourate + H2O <=> 5-Hydroxy-2-oxo-4-ureido-2,5-dihydro-1H-imidazole-5-carboxylate (R06601, EC 3.5.2.17). Catalysed by 5-hydroxyisourate hydrolase: uraH (LVQ62_04545).
4. 5-Hydroxy-2-oxo-4-ureido-2,5-dihydro-1H-imidazole-5-carboxylate <=> (S)-Allantoin. 5-Hydroxy-2-oxo-4-ureido-2,5-dihydro-1H-imidazole-5-carboxylate <=> (S)-Allantoin + CO2 (R06604, EC 4.1.1.97). Catalysed by 2-oxo-4-hydroxy-4-carboxy-5-ureidoimidazoline decarboxylase: uraD (LVQ62_04550).
5. (S)-Allantoin <=> Allantoate. (S)-Allantoin + H2O <=> Allantoate (R02425, EC 3.5.2.5). Catalysed by allantoinase: allB (LVQ62_04590).
6. Allantoate <=> Urea. Allantoate + H2O <=> (S)-Ureidoglycolate + Urea (R02422, EC 3.5.3.4). Catalysed by allantoicase: alc (LVQ62_04595).

## Adenine ribonucleotide degradation, AMP => Urate (module M00958, partly present)
1. AMP <=> IMP. Reaction R00181. No gene is listed for this step.
2. IMP <=> Inosine. IMP + H2O <=> Inosine + Orthophosphate (R01126, EC 3.1.3.5). Catalysed by 5'-nucleotidase: LVQ62_07990.
3. From the substrate of step 1: AMP <=> Adenosine. AMP + H2O <=> Adenosine + Orthophosphate (R00183, EC 3.1.3.5). Catalysed by 5'-nucleotidase: LVQ62_07990.
4. Adenosine <=> Inosine. Adenosine + H2O <=> Inosine + Ammonia (R01560, EC 3.5.4.4). Catalysed by adenosine deaminase: LVQ62_06975, LVQ62_08215; purine-nucleoside/S-methyl-5'-thioadenosine phosphorylase / adenosine deaminase: LVQ62_10180.
5. Inosine <=> Hypoxanthine. Inosine + Orthophosphate <=> Hypoxanthine + alpha-D-Ribose 1-phosphate (R01863, EC 2.4.2.1). Catalysed by purine-nucleoside phosphorylase: LVQ62_08285; purine-nucleoside/S-methyl-5'-thioadenosine phosphorylase / adenosine deaminase: LVQ62_10180.
6. Hypoxanthine <=> Xanthine. Hypoxanthine + NAD+ + H2O <=> Xanthine + NADH + H+ (R01768, EC 1.17.1.4). Catalysed by xanthine dehydrogenase large subunit: xdhB.
7. Xanthine <=> Urate. Reaction R02103 (xdhB), as in step 1 of module M00546.

## De novo pyrimidine biosynthesis, glutamine (+ PRPP) => UMP (module M00051, partly present)
1. L-Glutamine <=> Carbamoyl phosphate. 2 ATP + L-Glutamine + HCO3- + H2O <=> 2 ADP + Orthophosphate + L-Glutamate + Carbamoyl phosphate (R00575, EC 6.3.5.5). Catalysed by carbamoyl-phosphate synthase small subunit: carA (LVQ62_13565).
2. Carbamoyl phosphate <=> N-Carbamoyl-L-aspartate. Reaction R01397. No gene is listed for this step.
3. N-Carbamoyl-L-aspartate <=> (S)-Dihydroorotate. (S)-Dihydroorotate + H2O <=> N-Carbamoyl-L-aspartate (R01993, EC 3.5.2.3). Catalysed by dihydroorotase: LVQ62_13570.
4. (S)-Dihydroorotate <=> Orotate. (S)-Dihydroorotate + Quinone <=> Orotate + Hydroquinone (R01868, EC 1.3.5.2). Catalysed by dihydroorotate dehydrogenase: LVQ62_08140.
5. Orotate + 5-Phospho-alpha-D-ribose 1-diphosphate <=> Orotidine 5'-phosphate. Orotidine 5'-phosphate + Diphosphate <=> Orotate + 5-Phospho-alpha-D-ribose 1-diphosphate (R01870, EC 2.4.2.10). Catalysed by orotate phosphoribosyltransferase: pyrE (LVQ62_05740).
6. Orotidine 5'-phosphate <=> UMP. Orotidine 5'-phosphate <=> UMP + CO2 (R00965, EC 4.1.1.23). Catalysed by orotidine-5'-phosphate decarboxylase: pyrF (LVQ62_13555).

## Trehalose biosynthesis, D-glucose-1P => trehalose (module M00565, partly present)
1. D-Glucose 1-phosphate <=> ADP-glucose. ATP + D-Glucose 1-phosphate <=> Diphosphate + ADP-glucose (R00948, EC 2.7.7.27). Catalysed by glucose-1-phosphate adenylyltransferase: glgC (LVQ62_12220).
2. ADP-glucose <=> Amylose. Reaction R02421. No gene is listed for this step.
3. Amylose <=> Starch (R02110, EC 2.4.1.18). Catalysed by 1,4-alpha-glucan branching enzyme: glgB (LVQ62_08825).
4. Starch <=> Maltodextrin. Starch + n H2O <=> (n+1) Maltodextrin (R11261, EC 3.2.1.68). Catalysed by isoamylase: glgX (LVQ62_08880).
5. Maltodextrin <=> 1-alpha-D-[(1->4)-alpha-D-Glucosyl](n-1)-alpha-D-glucopyranoside (R01824, EC 5.4.99.15). Catalysed by (1->4)-alpha-D-glucan 1-alpha-D-glucosylmutase: treY (LVQ62_06070).
6. 1-alpha-D-[(1->4)-alpha-D-Glucosyl](n-1)-alpha-D-glucopyranoside <=> alpha,alpha-Trehalose. 1-alpha-D-[(1->4)-alpha-D-Glucosyl](n-1)-alpha-D-glucopyranoside + H2O <=> alpha,alpha-Trehalose + Maltodextrin (R11256, EC 3.2.1.141). Catalysed by maltooligosyltrehalose trehalohydrolase: treZ (LVQ62_06075).

## Pyrimidine deoxyribonucleotide biosynthesis, UDP => dTTP (module M00938, partly present)
1. UDP <=> dUDP. Reaction R02018 (LVQ62_09810), as in step 7 of module M00053.
2. dUDP <=> dUTP. Reaction R02331 (ndk), as in step 8 of module M00053.
3. dUTP <=> dUMP. dUTP + H2O <=> dUMP + Diphosphate (R02100, EC 3.6.1.23). Catalysed by dUTP diphosphatase: dut (LVQ62_10770).
4. dUMP <=> dTMP. dUMP + 5,10-Methylenetetrahydrofolate <=> Dihydrofolate + dTMP (R02101, EC 2.1.1.45). Catalysed by thymidylate synthase: LVQ62_09525.
5. dTMP <=> dTDP. Reaction R02094. No gene is listed for this step.
6. dTDP <=> dTTP. ATP + dTDP <=> ADP + dTTP (R02093, EC 2.7.4.6). Catalysed by nucleoside-diphosphate kinase: ndk.

## NAD biosynthesis, tryptophan => quinolinate => NAD (module M00912, partly present)
1. L-Tryptophan <=> L-Formylkynurenine. L-Tryptophan + Oxygen <=> L-Formylkynurenine (R00678, EC 1.13.11.11). Catalysed by tryptophan 2,3-dioxygenase: LVQ62_16170.
2. L-Formylkynurenine <=> L-Kynurenine. Reaction R01959. No gene is listed for this step.
3. L-Kynurenine <=> 3-Hydroxy-L-kynurenine. Reaction R01960. No gene is listed for this step.
4. 3-Hydroxy-L-kynurenine <=> 3-Hydroxyanthranilate. 3-Hydroxy-L-kynurenine + H2O <=> 3-Hydroxyanthranilate + L-Alanine (R02668, EC 3.7.1.3). Catalysed by kynureninase: kynU (LVQ62_01995).
5. 3-Hydroxyanthranilate <=> 2-Amino-3-carboxymuconate semialdehyde. Reaction R02665. No gene is listed for this step.
6. 2-Amino-3-carboxymuconate semialdehyde <=> Quinolinate. Quinolinate + H2O <=> 2-Amino-3-carboxymuconate semialdehyde (R04293). Non-enzymatic.
7. Quinolinate <=> Nicotinate D-ribonucleotide. Reaction R03348 (nadC), as in step 3 of module M00115.
8. Nicotinate D-ribonucleotide <=> Deamino-NAD+. Reaction R03005 (nadD), as in step 4 of module M00115.
9. Deamino-NAD+ <=> NAD+. Reaction R00257 (LVQ62_05020), as in step 5 of module M00115.

## Methylcitrate cycle (module M00982, partly present)
1. Oxaloacetate + Propanoyl-CoA <=> 2-Methylcitrate. Reaction R00931. No gene is listed for this step.
2. 2-Methylcitrate <=> 2-Methyl-trans-aconitate. Reaction R11263. No gene is listed for this step.
3. 2-Methyl-trans-aconitate <=> (Z)-But-2-ene-1,2,3-tricarboxylate. Reaction R11264. No gene is listed for this step.
4. (Z)-But-2-ene-1,2,3-tricarboxylate <=> (2S,3R)-3-Hydroxybutane-1,2,3-tricarboxylate. (2S,3R)-3-Hydroxybutane-1,2,3-tricarboxylate <=> (Z)-But-2-ene-1,2,3-tricarboxylate + H2O (R04425, EC 4.2.1.99). Catalysed by aconitate hydratase A / 2-methylisocitrate dehydratase: acnA.
5. (2S,3R)-3-Hydroxybutane-1,2,3-tricarboxylate <=> Succinate. (2S,3R)-3-Hydroxybutane-1,2,3-tricarboxylate <=> Pyruvate + Succinate (R00409, EC 4.1.3.30). Catalysed by isocitrate/methylisocitrate lyase: aceA.
6. Succinate <=> Fumarate. Reaction R02164 (LVQ62_08120, LVQ62_08125, LVQ62_08115), as in step 8 of module M00009.
7. Fumarate <=> (S)-Malate. Reaction R01082 (LVQ62_07490, fumC), as in step 9 of module M00009.
8. (S)-Malate <=> Oxaloacetate. Reaction R00342 (LVQ62_07845), as in step 10 of module M00009.

## Ornithine biosynthesis, glutamate => ornithine (module M00028, partly present)
1. L-Glutamate <=> N-Acetyl-L-glutamate. Acetyl-CoA + L-Glutamate <=> CoA + N-Acetyl-L-glutamate (R00259, EC 2.3.1.1). Catalysed by amino-acid N-acetyltransferase: LVQ62_01005; glutamate N-acetyltransferase / amino-acid N-acetyltransferase: argJ (LVQ62_13840); N-acetylglutamate synthase: LVQ62_07775.
2. N-Acetyl-L-glutamate <=> N-Acetyl-L-glutamate 5-phosphate. ATP + N-Acetyl-L-glutamate <=> ADP + N-Acetyl-L-glutamate 5-phosphate (R02649, EC 2.7.2.8). Catalysed by acetylglutamate kinase: argB (LVQ62_13835).
3. N-Acetyl-L-glutamate 5-phosphate <=> N-Acetyl-L-glutamate 5-semialdehyde. N-Acetyl-L-glutamate 5-semialdehyde + Orthophosphate + NADP+ <=> N-Acetyl-L-glutamate 5-phosphate + NADPH + H+ (R03443, EC 1.2.1.38). Catalysed by N-acetyl-gamma-glutamyl-phosphate reductase: argC (LVQ62_13845).
4. N-Acetyl-L-glutamate 5-semialdehyde <=> N-Acetylornithine. Reaction R02283. No gene is listed for this step.
5. N-Acetylornithine <=> L-Ornithine. N-Acetylornithine + L-Glutamate <=> L-Ornithine + N-Acetyl-L-glutamate (R02282, EC 2.3.1.35). Catalysed by glutamate N-acetyltransferase / amino-acid N-acetyltransferase: argJ.

## Tyrosine degradation, tyrosine => homogentisate (module M00044, partly present)
1. L-Tyrosine <=> 3-(4-Hydroxyphenyl)pyruvate. L-Tyrosine + 2-Oxoglutarate <=> 3-(4-Hydroxyphenyl)pyruvate + L-Glutamate (R00734, EC 2.6.1.9). Catalysed by histidinol-phosphate aminotransferase: hisC, LVQ62_14005.
2. 3-(4-Hydroxyphenyl)pyruvate <=> Homogentisate. 3-(4-Hydroxyphenyl)pyruvate + Oxygen <=> Homogentisate + CO2 (R02521, EC 1.13.11.27). Catalysed by 4-hydroxyphenylpyruvate dioxygenase: hppD (LVQ62_03155).
3. Homogentisate <=> 4-Maleylacetoacetate. Homogentisate + Oxygen <=> 4-Maleylacetoacetate (R02519, EC 1.13.11.5). Catalysed by homogentisate 1,2-dioxygenase: LVQ62_03150.
4. 4-Maleylacetoacetate <=> 4-Fumarylacetoacetate. Reaction R03181. No gene is listed for this step.
5. 4-Fumarylacetoacetate <=> Acetoacetate + Fumarate. Acetoacetate + Fumarate <=> 4-Fumarylacetoacetate + H2O (R01364, EC 3.7.1.2). Catalysed by fumarylacetoacetase: fahA (LVQ62_03145).

## F420 biosynthesis, archaea (module M00378, partly present)
1. 5-Amino-6-(1-D-ribitylamino)uracil <=> 5-Amino-5-(4-hydroxybenzyl)-6-(D-ribitylimino)-5,6-dihydrouracil. Reaction R12161. No gene is listed for this step.
2. 5-Amino-5-(4-hydroxybenzyl)-6-(D-ribitylimino)-5,6-dihydrouracil <=> 7,8-Didemethyl-8-hydroxy-5-deazariboflavin. Reaction R12162. No gene is listed for this step.
3. New starting compound: (2S)-2-Phospholactate <=> (2S)-Lactyl-2-diphospho-5'-guanosine. (2S)-2-Phospholactate + GTP <=> (2S)-Lactyl-2-diphospho-5'-guanosine + Diphosphate (R09397, EC 2.7.7.68). Catalysed by 2-phospho-L-lactate/phosphoenolpyruvate guanylyltransferase: cofC (LVQ62_15835).
4. (2S)-Lactyl-2-diphospho-5'-guanosine + 7,8-Didemethyl-8-hydroxy-5-deazariboflavin <=> Coenzyme F420-0. 7,8-Didemethyl-8-hydroxy-5-deazariboflavin + (2S)-Lactyl-2-diphospho-5'-guanosine <=> Coenzyme F420-0 + GMP (R09398, EC 2.7.8.28). Catalysed by LPPG:FO 2-phospho-L-lactate transferase: cofD (LVQ62_16225).
5. Coenzyme F420-0 <=> Coenzyme F420-1. Coenzyme F420-0 + GTP + L-Glutamate <=> Coenzyme F420-1 + GDP + Orthophosphate (R09399, EC 6.3.2.31). Catalysed by dehydro coenzyme F420 reductase / coenzyme F420-0:L-glutamate ligase / coenzyme F420-1:gamma-L-glutamate ligase: cofE (LVQ62_16230).
6. Coenzyme F420-1 <=> Coenzyme F420. Coenzyme F420-1 + GTP + L-Glutamate <=> Coenzyme F420 + GDP + Orthophosphate (R09400, EC 6.3.2.34). Catalysed by dehydro coenzyme F420 reductase / coenzyme F420-0:L-glutamate ligase / coenzyme F420-1:gamma-L-glutamate ligase: cofE.

## Biotin biosynthesis, pimeloyl-ACP/CoA => biotin (module M00123, partly present)
1. Pimeloyl-[acyl-carrier protein] <=> 8-Amino-7-oxononanoate. Pimeloyl-[acyl-carrier protein] + L-Alanine <=> 8-Amino-7-oxononanoate + Acyl-carrier protein + CO2 (R10124, EC 2.3.1.47). Catalysed by 8-amino-7-oxononanoate synthase: LVQ62_02775.
2. New starting compound: Pimeloyl-CoA <=> 8-Amino-7-oxononanoate. Pimeloyl-CoA + L-Alanine <=> 8-Amino-7-oxononanoate + CoA + CO2 (R03210, EC 2.3.1.47). Catalysed by 8-amino-7-oxononanoate synthase: LVQ62_02775.
3. 8-Amino-7-oxononanoate <=> 7,8-Diaminononanoate. S-Adenosyl-L-methionine + 8-Amino-7-oxononanoate <=> S-Adenosyl-4-methylthio-2-oxobutanoate + 7,8-Diaminononanoate (R03231, EC 2.6.1.62). Catalysed by adenosylmethionine---8-amino-7-oxononanoate aminotransferase: LVQ62_02770.
4. 7,8-Diaminononanoate <=> Dethiobiotin. ATP + 7,8-Diaminononanoate + CO2 <=> ADP + Orthophosphate + Dethiobiotin (R03182, EC 6.3.3.3). Catalysed by dethiobiotin synthetase: bioD (LVQ62_02780).
5. Dethiobiotin <=> Biotin. Reaction R01078. No gene is listed for this step.

## Molybdenum cofactor biosynthesis, GTP => molybdenum cofactor (module M00880, partly present)
1. GTP <=> (8S)-3',8-Cyclo-7,8-dihydroguanosine 5'-triphosphate. GTP + S-Adenosyl-L-methionine + Reduced acceptor <=> (8S)-3',8-Cyclo-7,8-dihydroguanosine 5'-triphosphate + 5'-Deoxyadenosine + L-Methionine + Acceptor (R09394, EC 4.1.99.22). Catalysed by GTP 3',8-cyclase: moaA (LVQ62_12170).
2. (8S)-3',8-Cyclo-7,8-dihydroguanosine 5'-triphosphate <=> Precursor Z. (8S)-3',8-Cyclo-7,8-dihydroguanosine 5'-triphosphate + H2O <=> Precursor Z + Diphosphate (R11372, EC 4.6.1.17). Catalysed by cyclic pyranopterin monophosphate synthase: moaC (LVQ62_00260).
3. Precursor Z <=> Molybdopterin. Precursor Z + 2 Thiocarboxy-[sulfur-carrier protein] <=> Molybdopterin + 2 Sulfur-carrier protein (R09395, EC 2.8.1.12). Catalysed by molybdopterin synthase catalytic subunit: LVQ62_16700.
4. Molybdopterin <=> Adenylated molybdopterin. Reaction R09726. No gene is listed for this step.
5. Adenylated molybdopterin <=> Molybdoenzyme molybdenum cofactor. Adenylated molybdopterin + Molybdate <=> Molybdoenzyme molybdenum cofactor + AMP + H2O (R09735, EC 2.10.1.1). Catalysed by molybdopterin molybdotransferase: LVQ62_00265.

## Guanine ribonucleotide degradation, GMP => Urate (module M00959, partly present)
1. GMP <=> Guanosine. GMP + H2O <=> Guanosine + Orthophosphate (R01227, EC 3.1.3.5). Catalysed by 5'-nucleotidase: LVQ62_07990.
2. Guanosine <=> Guanine. Guanosine + Orthophosphate <=> Guanine + alpha-D-Ribose 1-phosphate (R02147, EC 2.4.2.1). Catalysed by purine-nucleoside phosphorylase: LVQ62_08285; purine-nucleoside/S-methyl-5'-thioadenosine phosphorylase / adenosine deaminase: LVQ62_10180.
3. Guanine <=> Xanthine. Guanine + H2O <=> Xanthine + Ammonia (R01676, EC 3.5.4.3). Catalysed by guanine deaminase: LVQ62_04515.
4. Xanthine <=> Urate. Reaction R02103 (xdhB), as in step 1 of module M00546.

## Ornithine-ammonia cycle (module M00978, partly present)
1. Ammonia <=> L-Glutamine. ATP + L-Glutamate + Ammonia <=> ADP + Orthophosphate + L-Glutamine (R00253, EC 6.3.1.2). Catalysed by glutamine synthetase: LVQ62_00790, glnA (LVQ62_10280), LVQ62_14030.
2. L-Glutamine <=> Carbamoyl phosphate. Reaction R00575 (carA), as in step 1 of module M00051.
3. Carbamoyl phosphate <=> L-Citrulline. Reaction R01398. No gene is listed for this step.
4. L-Citrulline <=> N-(L-Arginino)succinate. ATP + L-Citrulline + L-Aspartate <=> AMP + Diphosphate + N-(L-Arginino)succinate (R01954, EC 6.3.4.5). Catalysed by argininosuccinate synthase: argG (LVQ62_13710).
5. N-(L-Arginino)succinate <=> L-Arginine. N-(L-Arginino)succinate <=> Fumarate + L-Arginine (R01086, EC 4.3.2.1). Catalysed by argininosuccinate lyase: argH (LVQ62_13815).
6. L-Arginine <=> CO2 + Ammonia. Reaction R13308. No gene is listed for this step.

## Phenylalanine biosynthesis, chorismate => phenylpyruvate => phenylalanine (module M00024, partly present)
1. Chorismate <=> Prephenate (R01715, EC 5.4.99.5). Catalysed by chorismate mutase: LVQ62_05850.
2. Prephenate <=> Phenylpyruvate. Prephenate <=> Phenylpyruvate + H2O + CO2 (R01373, EC 4.2.1.51). Catalysed by prephenate dehydratase: pheA (LVQ62_02915).
3. Phenylpyruvate <=> L-Phenylalanine. L-Phenylalanine + 2-Oxoglutarate <=> Phenylpyruvate + L-Glutamate (R00694, EC 2.6.1.9). Catalysed by histidinol-phosphate aminotransferase: hisC, LVQ62_14005.

## C1-unit interconversion, prokaryotes (module M00140, partly present)
1. Tetrahydrofolate <=> 5,10-Methylenetetrahydrofolate. 5,10-Methylenetetrahydrofolate + Glycine + H2O <=> Tetrahydrofolate + L-Serine (R00945, EC 2.1.2.1). Catalysed by glycine hydroxymethyltransferase: LVQ62_08600.
2. 5,10-Methylenetetrahydrofolate <=> 5,10-Methenyltetrahydrofolate. 5,10-Methylenetetrahydrofolate + NADP+ <=> 5,10-Methenyltetrahydrofolate + NADPH (R01220, EC 1.5.1.5). Catalysed by methylenetetrahydrofolate dehydrogenase (NADP+) / methenyltetrahydrofolate cyclohydrolase: LVQ62_07835.
3. 5,10-Methenyltetrahydrofolate <=> 10-Formyltetrahydrofolate. 5,10-Methenyltetrahydrofolate + H2O <=> 10-Formyltetrahydrofolate + H+ (R01655, EC 3.5.4.9). Catalysed by methylenetetrahydrofolate dehydrogenase (NADP+) / methenyltetrahydrofolate cyclohydrolase: LVQ62_07835.
4. 10-Formyltetrahydrofolate <=> Tetrahydrofolate. Reaction R00943. No gene is listed for this step.

## Histidine degradation, histidine => N-formiminoglutamate => glutamate (module M00045, partly present)
1. L-Histidine <=> Urocanate. L-Histidine <=> Urocanate + Ammonia (R01168, EC 4.3.1.3). Catalysed by histidine ammonia-lyase: hutH (LVQ62_05175), LVQ62_14840.
2. Urocanate <=> 4-Imidazolone-5-propanoate. 4-Imidazolone-5-propanoate <=> Urocanate + H2O (R02914, EC 4.2.1.49). Catalysed by urocanate hydratase: LVQ62_05180.
3. 4-Imidazolone-5-propanoate <=> N-Formimino-L-glutamate. 4-Imidazolone-5-propanoate + H2O <=> N-Formimino-L-glutamate (R02288, EC 3.5.2.7). Catalysed by imidazolonepropionase: hutI (LVQ62_05195).
4. N-Formimino-L-glutamate <=> N-Formyl-L-glutamate. Reaction R02286. No gene is listed for this step.
5. N-Formyl-L-glutamate <=> L-Glutamate. Reaction R00525. No gene is listed for this step.

## Propanoyl-CoA metabolism, propanoyl-CoA => succinyl-CoA (module M00741, partly present)
1. Propanoyl-CoA <=> (S)-Methylmalonyl-CoA. ATP + Propanoyl-CoA + HCO3- <=> ADP + Orthophosphate + (S)-Methylmalonyl-CoA (R01859, EC 6.4.1.3). Catalysed by acetyl-CoA/propionyl-CoA/long-chain acyl-CoA carboxylase, biotin carboxylase, biotin carboxyl carrier protein: LVQ62_08305; acetyl-CoA/propionyl-CoA carboxylase carboxyl transferase subunit: LVQ62_14220; propionyl-CoA/long-chain acyl-CoA carboxylase carboxyl transferase subunit: LVQ62_16430.
2. (S)-Methylmalonyl-CoA <=> (R)-Methylmalonyl-CoA. (R)-Methylmalonyl-CoA <=> (S)-Methylmalonyl-CoA (R02765, EC 5.1.99.1). Catalysed by methylmalonyl-CoA/ethylmalonyl-CoA epimerase: mce (LVQ62_08720).
3. (R)-Methylmalonyl-CoA <=> Succinyl-CoA (R00833, EC 5.4.99.2). Catalysed by methylmalonyl-CoA mutase, N-terminal domain: LVQ62_08150.

## Isoleucine biosynthesis, pyruvate => 2-oxobutanoate (module M00535, partly present)
1. Pyruvate <=> (R)-2-Methylmalate. Reaction R07399. No gene is listed for this step.
2. (R)-2-Methylmalate <=> 2-Methylmaleate. (R)-2-Methylmalate <=> 2-Methylmaleate + H2O (R03896, EC 4.2.1.35). Catalysed by 3-isopropylmalate/(R)-2-methylmalate dehydratase large subunit: leuC; 3-isopropylmalate/(R)-2-methylmalate dehydratase small subunit: leuD.
3. 2-Methylmaleate <=> D-erythro-3-Methylmalate. 2-Methylmaleate + H2O <=> D-erythro-3-Methylmalate (R03898, EC 4.2.1.35). Catalysed by 3-isopropylmalate/(R)-2-methylmalate dehydratase large subunit: leuC; 3-isopropylmalate/(R)-2-methylmalate dehydratase small subunit: leuD.
4. D-erythro-3-Methylmalate <=> 2-Oxobutanoate. 2-Oxobutanoate + CO2 + NADH + H+ <=> D-erythro-3-Methylmalate + NAD+ (R00994, EC 1.1.1.85). Catalysed by 3-isopropylmalate dehydrogenase: LVQ62_09055.

## Fatty acid biosynthesis, initiation (module M00082, partly present)
1. Acetyl-CoA <=> Malonyl-CoA. ATP + Acetyl-CoA + HCO3- <=> ADP + Orthophosphate + Malonyl-CoA (R00742, EC 6.4.1.2). Catalysed by acetyl-CoA/propionyl-CoA/long-chain acyl-CoA carboxylase, biotin carboxylase, biotin carboxyl carrier protein: LVQ62_08305; acetyl-CoA/propionyl-CoA carboxylase carboxyl transferase subunit: LVQ62_14220.
2. Malonyl-CoA <=> Malonyl-[acyl-carrier protein]. Reaction R01626. No gene is listed for this step.
3. From the substrate of step 1: Acetyl-CoA <=> Acetyl-[acyl-carrier protein]. Reaction R01624. No gene is listed for this step.
4. Acetyl-[acyl-carrier protein] + Malonyl-[acyl-carrier protein] <=> Acetoacetyl-[acp]. Acetyl-[acyl-carrier protein] + Malonyl-[acyl-carrier protein] <=> Acetoacetyl-[acp] + CO2 + Acyl-carrier protein (R04355, EC 2.3.1.179). Catalysed by 3-oxoacyl-[acyl-carrier-protein] synthase II: fabF (LVQ62_14215).
* Alternative to steps 3-4: Acetyl-CoA + Malonyl-[acyl-carrier protein] <=> Acetoacetyl-[acp]. Acetyl-CoA + Malonyl-[acyl-carrier protein] <=> Acetoacetyl-[acp] + CoA + CO2 (R10707, EC 2.3.1.180). Catalysed by 3-oxoacyl-[acyl-carrier-protein] synthase III: LVQ62_14205.

## dTDP-L-Rha biosynthesis, Glc-1P => dTDP-L-Rha (module M00793, partly present)
1. D-Glucose 1-phosphate <=> dTDP-glucose. Reaction R02328. No gene is listed for this step.
2. dTDP-glucose <=> dTDP-4-oxo-6-deoxy-D-glucose. dTDP-glucose <=> dTDP-4-oxo-6-deoxy-D-glucose + H2O (R06513, EC 4.2.1.46). Catalysed by dTDP-glucose 4,6-dehydratase: rfbB (LVQ62_08365), LVQ62_11835.
3. dTDP-4-oxo-6-deoxy-D-glucose <=> dTDP-4-dehydro-beta-L-rhamnose (R06514, EC 5.1.3.13). Catalysed by dTDP-4-dehydrorhamnose 3,5-epimerase: rfbC (LVQ62_04630).
4. dTDP-4-dehydro-beta-L-rhamnose <=> dTDP-L-rhamnose. dTDP-L-rhamnose + NADP+ <=> dTDP-4-dehydro-beta-L-rhamnose + NADPH + H+ (R02777, EC 1.1.1.133). Catalysed by dTDP-4-dehydrorhamnose reductase: rfbD (LVQ62_08370).

## GDP-DDmanHep biosynthesis, sedoheptulose-7P => GDP-DDmanHep (module M01028, partly present)
1. Sedoheptulose 7-phosphate <=> D-glycero-alpha-D-manno-Heptose 7-phosphate (R09769, EC 5.3.1.28). Catalysed by D-sedoheptulose 7-phosphate isomerase: LVQ62_11825.
2. D-glycero-alpha-D-manno-Heptose 7-phosphate <=> D-glycero-alpha-D-manno-Heptose 1,7-bisphosphate. D-glycero-alpha-D-manno-Heptose 7-phosphate + ATP <=> D-glycero-alpha-D-manno-Heptose 1,7-bisphosphate + ADP (R09770, EC 2.7.1.168). Catalysed by D-glycero-alpha-D-manno-heptose-7-phosphate kinase: LVQ62_11820.
